Sulfur metabolism in Escherichia coli IHE3034
Subsystem of AGORA2 Escherichia coli IHE3034, a genome-scale metabolic model of Escherichia coli IHE3034, version 2.01. It holds 15 reactions and 22 genes.

1. S-Alkyl-L-cysteine S-oxide alkyl-sulfenate-lyase
   S-Alkyl-L-cysteine S-oxide <-> 2-aminoacrylic acid + Alkyl sulfenate  (cytosol)
   Genes: ECOK1_RS17780 or WP_000763935.1

2. Adenosine phosphosulfate reductase (Menaquinol), EC 1.8.4.8
   Menaquinol 8 + Phosphoadenosine phosphosulfate -> 2 H+ + Menaquinone 8 + adenosine 3,5-bismonophosphate(4-) + Sulfite  (cytosol)
   Genes: 714962.3.3171_12.peg

3. 3-Phosphoadenylylsulfate:triglucosyl-1-O-alkyl-2-O-acylglycerol 6-sulfotransferase
   alpha-D-Glucosyl-1,6-alpha-D-glucosyl-1,6-alpha-D-glucosyl-1,3-1-O- alkyl-2-O-acylglycerol + Phosphoadenosine phosphosulfate <-> 6-Sulfo-alpha-D-glucosyl-1,6-alpha-D-glucosyl-1,6-alpha-D-glucosyl- 1,3-1-O-alkyl-2-O-acylglycerol + H+ + adenosine 3,5-bismonophosphate(4-)  (cytosol)
   Genes: WP_000459865.1

4. sulfite reductase (NADPH2), EC 1.8.1.2
   5 H+ + 3 NADPH + Sulfite -> 3 H2O + Hydrogen sulfide + 3 NADP+  (cytosol)
   Genes: 714962.3.3172_14.peg or 714962.3.3173_15.peg

5. Thiosulfate thiol sulfurtransferase
   2 Reduced glutathione + thiosulfate(2-) <-> Oxidized glutathione + Hydrogen sulfide + Sulfite  (cytosol)
   Genes: WP_000144575.1

6. Thiosulfate Sulfurtransferase, EC 2.8.1.1
   hydrogen cyanide + thiosulfate(2-) <-> H+ + Sulfite + thiocyanate  (cytosol)
   Genes: ECOK1_RS19890

7. thiol-containing-reductant:hydroperoxide oxidoreductase
   2 Aryl thiol + Hydroperoxide <-> H2O + alcohol + Oxidized thiol-containing reductant (R-S-S-R)  (cytosol)
   Genes: WP_001068682.1

8. 2-mercaptoethanesulfonate,acetoacetate:NADP+ oxidoreductase
   Acetoacetate + Coenzyme M + NADP+ <-> CO2 + NADPH + 2-(2-Oxopropylthio)ethanesulfonate  (cytosol)
   Genes: WP_000537432.1

9. S-Methyl-3-phospho-1-thio-D-glycerate phosphohydrolase
   H2O + S-Methyl-3-phospho-1-thio-D-glycerate <-> H+ + S-Methyl-1-thio-D-glycerate + phosphate  (cytosol)
   Genes: ECOK1_RS19690 or WP_001031712.1

10. Sulfoacetaldehyde acetyltransferase, EC 2.3.3.15
   phosphate + Sulfoacetaldehyde -> Acetyl phosphate + H+ + Sulfite  (cytosol)
   Genes: ECOK1_RS01735 or WP_001285893.1

11. Sulfate adenyltransferase, EC 2.7.7.4
   ATP + GTP + H2O + sulfate -> 5-adenylyl sulfate(2-) + GDP + phosphate + Diphosphate  (cytosol)
   Genes: ECOK1_RS16285 and (WP_000372397.1 or ECOK1_RS16290)

12. Taurine dioxygenase, EC 1.14.11.17
   2-Oxoglutarate + O2 + Taurine -> Aminoacetaldehyde + CO2 + H+ + Sulfite + Succinate  (cytosol)
   Genes: ECOK1_RS01835

13. FMN-dependent monooxygenase taurine
   Reduced FMN + O2 + Taurine -> Aminoacetaldehyde + FMN + H2O + H+ + Sulfite  (cytosol)
   Genes: ECOK1_RS05155 or WP_000055976.1

14. AMP,sulfite:thioredoxin-disulfide oxidoreductase(adenosine-5-phosphosulfate-forming), EC 1.8.4.10
   H2O + Phosphoadenosine phosphosulfate + Reduced thioredoxin -> AMP + 2 H+ + phosphate + Sulfite + Oxidized thioredoxin  (cytosol)
   Genes: ECOK1_RS16305 and unknown gene

15. Thioredoxin reductase (EC 1.8.1.9)
   H+ + NADPH + Oxidized thioredoxin <-> NADP+ + Reduced thioredoxin  (cytosol)
   Genes: ECOK1_RS04710